One subsystem of Genome-scale model of Yarrowia lipolytica W29 (yhong075-sketch/iyali26_gem), a genome-scale metabolic model of Yarrowia lipolytica: 34 reactions and 1 gene.

- myo-inositol 1,3,4,5,6-pentakisphosphate [cytoplasm] <=> myo-inositol 1,3,4,5,6-pentakisphosphate [nucleus]. 1D-myo-inositol 1,3,4,5,6-pentakisphosphate diffusion, no gene assigned.
- 2-oxoglutarate [cytoplasm] <=> 2-oxoglutarate [nucleus]. 2-oxoglutarate transport, no gene assigned.
- acetate [cytoplasm] <=> acetate [nucleus]. acetate transport, no gene assigned.
- acetyl-CoA [cytoplasm] <=> acetyl-CoA [nucleus]. acetyl-CoA transport, no gene assigned.
- ADP [cytoplasm] <=> ADP [nucleus]. ADP transport, no gene assigned.
- AMP [nucleus] <=> AMP [cytoplasm]. AMP transport, no gene assigned.
- ATP [cytoplasm] <=> ATP [nucleus]. ATP diffusion, no gene assigned.
- H2O + CO2 <=> H+_p+1 + bicarbonate in the nucleus. bicarbonate formation, encoded by YALI1_F28274g.
- bicarbonate [cytoplasm] <=> bicarbonate [nucleus]. bicarbonate transport, no gene assigned.
- H+_p+1 [cytoplasm] <=> H+_p+1 [nucleus]. H+ diffusion, no gene assigned.
- CDP [cytoplasm] <=> CDP [nucleus]. CDP transport, no gene assigned.
- CO2 [nucleus] <=> CO2 [cytoplasm]. CO2 transport, no gene assigned.
- CoA [cytoplasm] <=> CoA [nucleus]. coenzyme A transport, no gene assigned.
- dADP [cytoplasm] <=> dADP [nucleus]. dADP transport, no gene assigned.
- dCDP [cytoplasm] <=> dCDP [nucleus]. dCDP transport, no gene assigned.
- deamido-NAD(+) [cytoplasm] <=> deamido-NAD(+) [nucleus]. deamino-NAD+ diffusion, no gene assigned.
- dGDP [cytoplasm] <=> dGDP [nucleus]. dGDP transport, no gene assigned.
- dUDP [cytoplasm] <=> dUDP [nucleus]. dUDP diffusion, no gene assigned.
- dUMP [cytoplasm] <=> dUMP [nucleus]. dUMP transport, no gene assigned.
- GDP [cytoplasm] <=> GDP [nucleus]. GDP transport, no gene assigned.
- hydrogen peroxide [cytoplasm] <=> hydrogen peroxide [nucleus]. hydrogen peroxide transport, no gene assigned.
- myo-inositol hexakisphosphate [cytoplasm] <=> myo-inositol hexakisphosphate [nucleus]. inositol hexakisphosphate transport, no gene assigned.
- L-glutamate [cytoplasm] <=> L-glutamate [nucleus]. L-glutamate transport, no gene assigned.
- L-glutamine [cytoplasm] <=> L-glutamine [nucleus]. L-glutamine transport, no gene assigned.
- nicotinamide [cytoplasm] <=> nicotinamide [nucleus]. nicotinamide diffusion, no gene assigned.
- NMN [cytoplasm] <=> NMN [nucleus]. NMN transport, no gene assigned.
- UMP [cytoplasm] <=> UMP [nucleus]. UMP transport, no gene assigned.
- H2O [cytoplasm] <=> H2O [nucleus]. water diffusion, no gene assigned.
- 1-phosphatidyl-1D-myo-inositol 4,5-bisphosphate [nucleus] <=> 1-phosphatidyl-1D-myo-inositol 4,5-bisphosphate [cytoplasm]. 1-phosphatidyl-1D-myo-inositol 4,5-bisphosphate transport, nucleus-cytoplasm, no gene assigned.
- diglyceride [nucleus] <=> diglyceride [cytoplasm]. diglyceride transport, nucleus-cytoplasm, no gene assigned.
- S Adenosyl L methionine [nucleus] <=> S Adenosyl L methionine [cytoplasm]. S_Adenosyl_L_methionine transport, no gene assigned.
- S Adenosyl L homocysteine [nucleus] <=> S Adenosyl L homocysteine [cytoplasm]. S_Adenosyl_L_homocysteine transport, no gene assigned.
- ADP-ribose [cytoplasm] <=> ADP-ribose [nucleus]. ADP-ribose diffusion, nucleus, no gene assigned.
- diphosphate [cytoplasm] <=> diphosphate [nucleus]. diphosphate diffusion, nucleus, no gene assigned.

Subsystem: Transport, nucleus